One subsystem of 2026.10 (emmamglass/ProbioticsAndWomensHealth), a genome-scale metabolic model of Thermoactinomyces vulgaris: 7 reactions and 5 genes.
The model file names no subsystems; reactions are grouped by the subsystem or pathway that their identifiers have in BiGG, VMH, KEGG or MetaCyc, so a group may be only a fragment of its pathway.
Gene identifiers with a prefix, such as rru:Rru_A1059, appear to be sequence matches in KEGG and can belong to other species.

1. PYRIDOXINE-4-DEHYDROGENASE-RXN, EC 1.1.1.65
   Pyridoxol + NADP ⇌ Pyridoxal + NADPH + H+  (cytosol)
   Genes: rru:Rru_A1059

2. Rxnbwi-11.D, EC 2.7.1.35
   ATP + Pyridoxal ⇌ Pyridoxal phosphate + ADP + H+  (cytosol)
   Genes: tvu:AB849_002395

3. 2.7.1.35 (Plastidal), EC 2.7.1.-
   ATP + Pyridoxol ⇌ Pyridoxine phosphate + ADP + H+  (cytosol)
   Genes: tvu:AB849_002395

4. 2.7.1.35 (Plastidal)
   PM + ATP ⇌ Pyridoxamine phosphate + ADP + H+  (cytosol)
   Genes: tvu:AB849_002395

5. O-Phospho-4-hydroxy-L-threonine phospho-lyase (adding water), EC 4.2.3.1
   4-(Phosphonooxy)-threonine + H2O → 4-Hydroxy-L-threonine + Phosphate  (cytosol)
   Genes: tlt:OCC_14495 or tvu:AB849_012940

6. NAD-dependent threonine 4-phosphate dehydrogenase, EC 1.1.1.262
   NAD + 4-(Phosphonooxy)-threonine ⇌ 2-Amino-3-oxo-4-phosphonooxybutyrate + NADH + H+  (cytosol)
   Genes: rhj:HZY79_12550

7. rxn05116
   H+ + 2-Amino-3-oxo-4-phosphonooxybutyrate → 3-Amino-2-oxopropyl phosphate + CO2  (cytosol)
   Genes: rhj:HZY79_12550

Genes: rru:Rru_A1059, tvu:AB849_002395, tlt:OCC_14495, tvu:AB849_012940, rhj:HZY79_12550

Subsystem: Vitamin B6 metabolism